One subsystem of 2702.512 (emmamglass/bacterialvaginosis_interactions), a genome-scale metabolic model of Gardnerella vaginalis: 4 reactions and 3 genes.
The model file names no subsystems; reactions are grouped by the subsystem or pathway that their identifiers have in BiGG, VMH, KEGG or MetaCyc, so a group may be only a fragment of its pathway.
Identifiers like gvh:HMPREF9231_0304 are KEGG genes, often of other species, which seem to stand in for this genome's matching genes.

reaction | equation | compartment | EC | gene rule | PMID
Propionyl-Coa Carboxylase | Propionyl-CoA + H2CO3 + ATP -> D-methylmalonyl-CoA + ADP + Phosphate + H+ | cytosol | 6.4.1.3 | gvh:HMPREF9231_0304 or gva:HMPREF0424_1199 | -
Valine Transaminase | 2-Oxoglutarate + L-Valine <-> L-Glutamate + 3-Methyl-2-oxobutanoate | cytosol | 2.6.1.42, 2.6.1.6 | gva:HMPREF0424_0858 | -
Isoleucine Transaminase | L-Isoleucine + 2-Oxoglutarate <-> 3MOP + L-Glutamate | cytosol | 2.6.1.42 | gva:HMPREF0424_0858 | -
BRANCHED-CHAINAMINOTRANSFERLEU-RXN | L-Leucine + 2-Oxoglutarate <-> 4MOP + L-Glutamate | cytosol | 2.6.1.42, 2.6.1.6, 2.6.1.67 | gva:HMPREF0424_0858 | -

Subsystem: Valine, leucine and isoleucine degradation